One subsystem of Path2Models BMID000000141077, a genome-scale metabolic model of Helicobacter bizzozeronii (strain CIII-1): 12 reactions and 8 genes.
The model assigns no subsystems; reactions are grouped by the KEGG pathway of their KEGG reaction, so a group may be only a fragment of its pathway. Arrows are two-way because the pipeline did not curate directions.

1. D-fructose-1,6-bisphosphate D-glyceraldehyde-3-phosphate-lyase (glycerone-phosphate-forming), EC 4.1.2.13
   D-fructofuranose 1,6-bisphosphate(4-) <=> D-glyceraldehyde 3-phosphate + glycerone phosphate  (intracellular)
   Genes: HBZC1_01700

2. D-glyceraldehyde-3-phosphate aldose-ketose-isomerase, EC 5.3.1.1
   glycerone phosphate <=> D-glyceraldehyde 3-phosphate  (intracellular)
   Genes: HBZC1_01890

3. D-Fructose 1-phosphate D-glyceraldehyde-3-phosphate-lyase, EC 4.1.2.13
   D-glyceraldehyde + glycerone phosphate <=> D-fructofuranose 1-phosphate(2-)  (intracellular)
   Genes: HBZC1_01700

4. L-Fuculose-1-phosphate lactaldehyde-lyase, EC 4.1.2.17
   (S)-lactaldehyde + glycerone phosphate <=> L-fuculose 1-phosphate(2-)  (intracellular)
   Genes: HBZC1_01810

5. D-Fructose-1,6-bisphosphate 1-phosphohydrolase, EC 3.1.3.11
   H2O + D-fructofuranose 1,6-bisphosphate(4-) <=> beta-D-fructofuranose 6-phosphate(2-) + phosphate  (intracellular)
   Genes: HBZC1_09440

6. ATP:D-fructose-6-phosphate 1-phosphotransferase, EC 2.7.1.11
   H(+) + D-fructofuranose 1,6-bisphosphate(4-) + ADP <=> ATP + beta-D-fructofuranose 6-phosphate(2-)  (intracellular)
   Genes: HBZC1_09440

7. diphosphate:D-fructose-6-phosphate 1-phosphotransferase, EC 2.7.1.90
   H(+) + D-fructofuranose 1,6-bisphosphate(4-) + phosphate <=> diphosphate(3-) + beta-D-fructofuranose 6-phosphate(2-)  (intracellular)
   Genes: HBZC1_09440

8. GTP:alpha-D-mannose-1-phosphate guanylyltransferase, EC 2.7.7.13
   H(+) + GTP + alpha-D-mannose 1-phosphate(2-) <=> diphosphate(3-) + GDP-alpha-D-mannose  (intracellular)
   Genes: HBZC1_04230

9. GDP-mannose 4,6-hydro-lyase (GDP-4-dehydro-6-deoxy-D-mannose-forming), EC 4.2.1.47
   H2O + GDP-4-dehydro-6-deoxy-alpha-D-mannose(2-) <=> GDP-alpha-D-mannose  (intracellular)
   Genes: HBZC1_04240

10. GDP:D-mannose-1-phosphate guanylyltransferase, EC 2.7.7.22
   H(+) + GDP-alpha-D-mannose + phosphate <=> H(+) + GDP(2-) + alpha-D-mannose 1-phosphate(2-)  (intracellular)
   Genes: HBZC1_04230

11. D-mannose 6-phosphate 1,6-phosphomutase, EC 5.4.2.8
   alpha-D-mannose 1-phosphate(2-) <=> D-mannopyranose 6-phosphate(2-)  (intracellular)
   Genes: HBZC1_03230

12. GDP-L-fucose:NADP+ 4-oxidoreductase (3,5-epimerizing), EC 1.1.1.271
   H(+) + GDP-4-dehydro-6-deoxy-alpha-D-mannose(2-) + NADPH <=> GDP-beta-L-fucose(2-) + NADP(+)  (intracellular)
   Genes: HBZC1_01450

Subsystem: Fructose and mannose metabolism